Cardiolipin Biosynthesis CL(i-12:0/20:0/i-20:0/i-24:0) (SMP0711750)

Organism: Rattus norvegicus
Category: Metabolite Pathway / Metabolic
Propagated by homology from SMP0246152

Description:
Cardiolipin (CL) is an important component of the inner mitochondrial membrane where it constitutes about 20% of the total lipid composition. It is essential for the optimal function of numerous enzymes that are involved in mitochondrial energy metabolism (Wikipedia). Cardiolipin biosynthesis occurs mainly in the mitochondria, but there also exists an alternative synthesis route for CDP-diacylglycerol that takes place in the endoplasmic reticulum. This second route may supplement this pathway. All membrane-localized enzymes are coloured dark green in the image. First, dihydroxyacetone phosphate (or glycerone phosphate) from glycolysis is used by the cytosolic enzyme glycerol-3-phosphate dehydrogenase [NAD(+)] to synthesize sn-glycerol 3-phosphate. Second, the mitochondrial outer membrane enzyme glycerol-3-phosphate acyltransferase esterifies an acyl-group to the sn-1 position of sn-glycerol 3-phosphate to form 1-acyl-sn-glycerol 3-phosphate (lysophosphatidic acid or LPA). Third, the enzyme 1-acyl-sn-glycerol-3-phosphate acyltransferase converts LPA into phosphatidic acid (PA or 1,2-diacyl-sn-glycerol 3-phosphate) by esterifying an acyl-group to the sn-2 position of the glycerol backbone. PA is then transferred to the inner mitochondrial membrane to continue cardiolipin synthesis. Fourth, magnesium-dependent phosphatidate cytidylyltransferase catalyzes the conversion of PA into CDP-diacylglycerol. Fifth, CDP-diacylglycerol--glycerol-3-phosphate 3-phosphatidyltransferase synthesizes phosphatidylglycerophosphate (PGP). Sixth, phosphatidylglycerophosphatase and protein-tyrosine phosphatase dephosphorylates PGP to form phosphatidylglycerol (PG). Last, cardiolipin synthase catalyzes the synthesis of cardiolipin by transferring a phosphatidyl group from a second CDP-diacylglycerol to PG. It requires a divalent metal cation cofactor.

References:
PMID 15057822, PMID 22673903, PMID 15489334, PMID 15632090